# Sulfur cycle - Hordeum vulgare subsp. vulgare (domesticated barley)
KEGG pathway hvg01320
Organism: Hordeum vulgare subsp. vulgare (domesticated barley) (Eukaryotes > Plants > Monocots > Grass family)
Genes are placed on KEGG's reference pathway by orthology. The organism may not use every step.
Class: Pathway map

Reactions
Sulfate => Adenylyl sulfate. ATP + Sulfate <=> Diphosphate + Adenylyl sulfate (R00529, EC 2.7.7.4). Catalysed by 3'-phosphoadenosine 5'-phosphosulfate synthase: 123424390, 123452179.
Adenylyl sulfate => 3'-Phosphoadenylyl sulfate. ATP + Adenylyl sulfate <=> ADP + 3'-Phosphoadenylyl sulfate (R00509, EC 2.7.1.25). Catalysed by adenylylsulfate kinase: 123425607, 123449401; 3'-phosphoadenosine 5'-phosphosulfate synthase: 123424390, 123452179.
Hydrogen sulfide => L-Cysteine. O-Acetyl-L-serine + Hydrogen sulfide <=> L-Cysteine + Acetate (R00897, EC 2.5.1.47). Catalysed by L-3-cyanoalanine synthase/ cysteine synthase: 123431448.

Modules complete in this genome
Cysteine biosynthesis, serine => cysteine (M00021)
Assimilatory sulfate reduction, plants, sulfate => H2S (M00987)
